Exchange and demand reactions in an organism or community that the file does not name
Subsystem of TBepi149_SEED_model (celawson87/reverseEcology), a genome-scale metabolic model of an organism or community that the file does not name. It holds 42 reactions.

Boundary reactions, extracellular_0, both ways: met-L-ala-L; L-Valine; Ala-Leu; Gly-Cys; Vitamin B12; Phosphate; Gly-Tyr; Cys-Gly; ala-L-glu-L; gly-asp-L; Ala-His; Gly-Leu; ala-L-asp-L; Ala-Gln; L-Isoleucine; L-Leucine; Fe2+; Cl-; BIOT; gly-glu-L; Gly-Gln; gly-asn-L; Cytosine; Ni2+; Sulfate; L-alanylglycine; Cbl; Thiamin; Gly-Met; Uracil; Gly-Phe; Urea; Vitamin B12r; ala-L-Thr-L; gly-pro-L; Allantoin; Mg; fe3; H2O; CO2; O2.
Boundary reactions, cytosol_0, both ways: Biomass.